Amino sugar and nucleotide sugar metabolism in Paucilactobacillus suebicus DSM 5007 = KCTC 3549
Subsystem of Lactobacillus suebicus DSM 5007 = KCTC 3549 (Tjmoutinho/Lactobacillus), a genome-scale metabolic model of Paucilactobacillus suebicus DSM 5007 = KCTC 3549. It holds 16 reactions and 16 genes.
The model file names no subsystems; reactions are grouped by the subsystem or pathway that their identifiers have in BiGG, VMH, KEGG or MetaCyc, so a group may be only a fragment of its pathway.

- CDP-glucose -> H2O + CDP-4-dehydro-6-deoxy-D-glucose in the cytosol. CDPglucose 4,6-hydro-lyase (EC 4.2.1.45), encoded by 1423807_._3_._peg_._1254.
- CDPparatose <-> CDPtyvelose in the cytosol. CDP-3,6-dideoxy-D-glucose 2-epimerase (EC 5.1.3.10), encoded by 1423807_._3_._peg_._626.
- N-Acetyl-D-glucosamine 6-phosphate <-> N-Acetyl-D-glucosamine1-phosphate in the cytosol. N-Acetyl-D-glucosamine 1-phosphate 1,6-phosphomutase (EC 5.4.2.3), encoded by 1423807_._3_._peg_._1121 or 1423807_._3_._peg_._246.
- UTP + N-Acetyl-D-glucosamine1-phosphate <-> PPi + UDP-N-acetylglucosamine in the cytosol. UTP:N-acetyl-alpha-D-glucosamine-1-phosphate uridylyltransferase (EC 2.7.7.23), encoded by 1423807_._3_._peg_._917 and 1423807_._3_._peg_._917.
- H2O + UDP-N-acetylglucosamine -> UDP + N-Acetyl-D-mannosamine in the cytosol. UDP-N-acetyl-D-glucosamine 2-epimerase (EC 3.2.1.183, 5.1.3.14), encoded by 1423807_._3_._peg_._626.
- ATP + N-Acetyl-D-mannosamine <-> ADP + H+ + N-Acetylmannosamine 6-phosphate in the cytosol. ATP:N-acyl-D-mannosamine 6-phosphotransferase (EC 2.7.1.60), encoded by 1423807_._3_._peg_._1790.
- UDP-N-acetylglucosamine <-> UDP-N-acetyl-D-galactosamine in the cytosol. UDP-N-acetyl-D-glucosamine 4-epimerase (EC 5.1.3.2, 5.1.3.7), encoded by 1423807_._3_._peg_._1066.
- UDP-N-acetylglucosamine <-> UDP-N-acetyl-D-mannosamine in the cytosol. UDP-N-acetyl-D-glucosamine 2-epimerase (EC 5.1.3.14), encoded by 1423807_._3_._peg_._626.
- UDP-N-acetylglucosamine + Phosphoenolpyruvate <-> Phosphate + UDP-N-acetylglucosamine enolpyruvate in the cytosol. Phosphoenolpyruvate:UDP-N-acetyl-D-glucosamine 1-carboxyvinyl-transferase (EC 2.5.1.7), encoded by 1423807_._3_._peg_._81 or 1423807_._3_._peg_._907.
- NADP + UDP-MurNAc <-> NADPH + H+ + UDP-N-acetylglucosamine enolpyruvate in the cytosol. UDP-N-acetylmuramate:NADP+ oxidoreductase (EC 1.1.1.158, 1.3.1.98), encoded by 1423807_._3_._peg_._133.
- H2O + N-Acetyl-D-glucosamine 6-phosphate <-> Acetate + D-Glucosamine phosphate in the cytosol. N-Acetyl-D-glucosamine-6-phosphate amidohydrolase (EC 3.5.1.25), encoded by 1423807_._3_._peg_._591.
- H2O + D-Glucosamine phosphate -> NH3 + D-fructose-6-phosphate in the cytosol. D-glucosamine-6-phosphate aminohydrolase (ketol isomerizing) (EC 3.5.99.6), encoded by 1423807_._3_._peg_._124.
- D-Glucosamine1-phosphate <-> D-Glucosamine phosphate in the cytosol. D-Glucosamine 1-phosphate 1,6-phosphomutase (EC 5.4.2.10), encoded by 1423807_._3_._peg_._128 or 1423807_._3_._peg_._166.
- UDP-glucose <-> H2O + UDP-4-oxo-6-deoxy-D-glucose in the cytosol. UDP-glucose 4,6-hydro-lyase (UDP-4-dehydro-6-deoxy-D-glucose-forming) (EC 4.2.1.76), encoded by 1423807_._3_._peg_._233.
- Acetyl-CoA + D-Glucosamine1-phosphate -> CoA + H+ + N-Acetyl-D-glucosamine1-phosphate in the cytosol. Acetyl-CoA:D-glucosamine-1-phosphate N-acetyltransferase (EC 2.3.1.157), encoded by 1423807_._3_._peg_._917 and 1423807_._3_._peg_._917.
- ATP + D-Galacturonate <-> ADP + H+ + D-Galacturonate 1-phosphate in the cytosol. ATP:D-galacturonate 1-phosphotransferase (EC 2.7.1.44), encoded by 1423807_._3_._peg_._1389.